Cardiolipin Biosynthesis CL(14:0/14:0/17:0/24:0) (SMP0273286)

Organism: Mus musculus
Category: Metabolite Pathway / Metabolic

Summary
Cardiolipin (CL) is an important component of the inner mitochondrial membrane where it constitutes about 20% of the total lipid composition. It is essential for the optimal function of numerous enzymes that are involved in mitochondrial energy metabolism (Wikipedia). Cardiolipin biosynthesis occurs mainly in the mitochondria, but there also exists an alternative synthesis route for CDP-diacylglycerol that takes place in the endoplasmic reticulum. This second route may supplement this pathway. All membrane-localized enzymes are coloured dark green in the image. First, dihydroxyacetone phosphate (or glycerone phosphate) from glycolysis is used by the cytosolic enzyme glycerol-3-phosphate dehydrogenase [NAD(+)] to synthesize sn-glycerol 3-phosphate. Second, the mitochondrial outer membrane enzyme glycerol-3-phosphate acyltransferase esterifies an acyl-group to the sn-1 position of sn-glycerol 3-phosphate to form 1-acyl-sn-glycerol 3-phosphate (lysophosphatidic acid or LPA). Third, the enzyme 1-acyl-sn-glycerol-3-phosphate acyltransferase converts LPA into phosphatidic acid (PA or 1,2-diacyl-sn-glycerol 3-phosphate) by esterifying an acyl-group to the sn-2 position of the glycerol backbone. PA is then transferred to the inner mitochondrial membrane to continue cardiolipin synthesis. Fourth, magnesium-dependent phosphatidate cytidylyltransferase catalyzes the conversion of PA into CDP-diacylglycerol. Fifth, CDP-diacylglycerol--glycerol-3-phosphate 3-phosphatidyltransferase synthesizes phosphatidylglycerophosphate (PGP). Sixth, phosphatidylglycerophosphatase and protein-tyrosine phosphatase dephosphorylates PGP to form phosphatidylglycerol (PG). Last, cardiolipin synthase catalyzes the synthesis of cardiolipin by transferring a phosphatidyl group from a second CDP-diacylglycerol to PG. It requires a divalent metal cation cofactor.

References
PMID 3027100, PMID 3755721, PMID 3015943, PMID 1721057, PMID 16682971, PMID 16141072